One subsystem of AGORA 1.03 Mycoplasma hominis ATCC 23114, a genome-scale metabolic model of Mycoplasma hominis ATCC 23114: 91 reactions and 100 genes.

- ATP + Water → ADP + proton + hydrogenphosphate in the cytosol. Demand for ATP, Cytosolic, no gene assigned.
- → DNA replication in the cytosol. DNA replication, encoded by g.26459.CDS.75 and g.26459.CDS.482 and g.26459.CDS.516 and unknown genes and g.26459.CDS.248 and (g.26459.CDS.368 or g.26459.CDS.488 or g.26459.CDS.42) and g.26459.CDS.234 and g.26459.CDS.490 and g.26459.CDS.78 and unknown gene and g.26459.CDS.439 and g.26459.CDS.6 and g.26459.CDS.24 and g.26459.CDS.36 and g.26459.CDS.424 and g.26459.CDS.99 and g.26459.CDS.312 and g.26459.CDS.447 and unknown genes and g.26459.CDS.71 and g.26459.CDS.124.
- → Protein biosynthesis in the cytosol. Protein biosynthesis, encoded by g.26459.CDS.402 and g.26459.CDS.563 and g.26459.CDS.494 and g.26459.CDS.422 and g.26459.CDS.353 and g.26459.CDS.414 and g.26459.CDS.404 and g.26459.CDS.429 and g.26459.CDS.539 and g.26459.CDS.91 and g.26459.CDS.190 and g.26459.CDS.566 and g.26459.CDS.38 and g.26459.CDS.108 and g.26459.CDS.400 and g.26459.CDS.184 and g.26459.CDS.530 and g.26459.CDS.272 and g.26459.CDS.131 and g.26459.CDS.548 and unknown gene and g.26459.CDS.220 and g.26459.CDS.197 and g.26459.CDS.275 and g.26459.CDS.119 and unknown gene and g.26459.CDS.128 and g.26459.CDS.246 and g.26459.CDS.505 and g.26459.CDS.369 and g.26459.CDS.216 and g.26459.CDS.354 and g.26459.CDS.513 and g.26459.CDS.409 and g.26459.CDS.8 and g.26459.CDS.346 and g.26459.CDS.540 and g.26459.CDS.240 and g.26459.CDS.405 and g.26459.CDS.544 and g.26459.CDS.558 and unknown genes and g.26459.CDS.196 and g.26459.CDS.16 and g.26459.CDS.243 and g.26459.CDS.349 and g.26459.CDS.454 and g.26459.CDS.74 and g.26459.CDS.59 and g.26459.CDS.97 and g.26459.CDS.327 and g.26459.CDS.344 and unknown gene and g.26459.CDS.348 and g.26459.CDS.115 and g.26459.CDS.564 and unknown gene and g.26459.CDS.423 and g.26459.CDS.171 and g.26459.CDS.326 and g.26459.CDS.61 and g.26459.CDS.162 and g.26459.CDS.46 and g.26459.CDS.416 and unknown gene and g.26459.CDS.292 and g.26459.CDS.390 and g.26459.CDS.483 and g.26459.CDS.60 and g.26459.CDS.380 and g.26459.CDS.175 and g.26459.CDS.57 and g.26459.CDS.438 and g.26459.CDS.457 and g.26459.CDS.338 and g.26459.CDS.297.
- → RNA transcription in the cytosol. RNA transcription, encoded by unknown gene and g.26459.CDS.295 and g.26459.CDS.121 and unknown gene and g.26459.CDS.137 and unknown gene and g.26459.CDS.236 and g.26459.CDS.311 and g.26459.CDS.55 and g.26459.CDS.361 and g.26459.CDS.542 and g.26459.CDS.139 and g.26459.CDS.492.
Boundary reactions, cytosol, leaves the system: cardiolipin (tetraoctadecanoyl, n-C18:0); cardiolipin (14-methyl-hexadecanoyl, anteiso-C17); cardiolipin (15-methyl-hexadecanoyl, iso-C17).
Boundary reactions, extracellular space, both ways: 4-hydroxybenzoate; acetate; acetaldehyde; L-alanine; L-alanyl-L-aspartate; L-alanyl-L-glutamine; L-alanyl-L-glutamate; L-alanylglycine; L-alanyl-L-histidine; L-alanyl-L-leucine; L-alanyl-L-threonine; L-arabinose; L-argininium(1+); L-asparagine; L-aspartate(1-); calcium(2+); L-cysteinylglycine; cholesterol; Chloride; carbon dioxide; Co2+; Cu2+; L-cysteine; 2-deoxyadenosine; Deoxycytidine; Deoxyguanosine; Fe2+; Fe3+; Folate; Formate; D-glucose; L-glutamine; L-glutamate(1-); Glycine; Glycyl-L-asparagine; Glycyl-L-aspartate; Glycerol; Glycerol 3-phosphate; Gly-Cys; Glycyl-L-glutamine; Glycyl-L-glutamate; Glycylleucine; Glycyl-L-methionine; Glycylphenylalanine; Glycylproline; Glycyl-L-tyrosine; Oxidized glutathione; proton; Water; L-histidine; L-isoleucine; potassium; L-leucine; L-lysinium(1+); Maltose; L-methionine; L-methionyl-L-alanine; magnesium; Mn2+; Menaquinone 8; Nicotinate; Ammonium; O2; octadecanoate (n-C18:0); Ornithine; L-phenylalanine; Protoheme; (R)-Pantothenate; L-proline; Putrescine; Pyridoxal; Ubiquinone-8; Riboflavin; Siroheme; sulfate; Spermidine; Thiamin; L-threonine; Thymidine; L-tryptophan; L-tyrosine; L-valine; Zinc.
Boundary reactions, cytosol, both ways: Produced biomass.

Genes: g.26459.CDS.75, g.26459.CDS.482, g.26459.CDS.516, g.26459.CDS.248, g.26459.CDS.368, g.26459.CDS.488, g.26459.CDS.42, g.26459.CDS.234, g.26459.CDS.490, g.26459.CDS.78, g.26459.CDS.439, g.26459.CDS.6, g.26459.CDS.24, g.26459.CDS.36, g.26459.CDS.424, g.26459.CDS.99, g.26459.CDS.312, g.26459.CDS.447, g.26459.CDS.71, g.26459.CDS.124, g.26459.CDS.402, g.26459.CDS.563, g.26459.CDS.494, g.26459.CDS.422, g.26459.CDS.353, g.26459.CDS.414, g.26459.CDS.404, g.26459.CDS.429, g.26459.CDS.539, g.26459.CDS.91, g.26459.CDS.190, g.26459.CDS.566, g.26459.CDS.38, g.26459.CDS.108, g.26459.CDS.400, g.26459.CDS.184, g.26459.CDS.530, g.26459.CDS.272, g.26459.CDS.131, g.26459.CDS.548, g.26459.CDS.220, g.26459.CDS.197, g.26459.CDS.275, g.26459.CDS.119, g.26459.CDS.128, g.26459.CDS.246, g.26459.CDS.505, g.26459.CDS.369, g.26459.CDS.216, g.26459.CDS.354, g.26459.CDS.513, g.26459.CDS.409, g.26459.CDS.8, g.26459.CDS.346, g.26459.CDS.540, g.26459.CDS.240, g.26459.CDS.405, g.26459.CDS.544, g.26459.CDS.558, g.26459.CDS.196, g.26459.CDS.16, g.26459.CDS.243, g.26459.CDS.349, g.26459.CDS.454, g.26459.CDS.74, g.26459.CDS.59, g.26459.CDS.97, g.26459.CDS.327, g.26459.CDS.344, g.26459.CDS.348, g.26459.CDS.115, g.26459.CDS.564, g.26459.CDS.423, g.26459.CDS.171, g.26459.CDS.326, g.26459.CDS.61, g.26459.CDS.162, g.26459.CDS.46, g.26459.CDS.416, g.26459.CDS.292, g.26459.CDS.390, g.26459.CDS.483, g.26459.CDS.60, g.26459.CDS.380, g.26459.CDS.175, g.26459.CDS.57, g.26459.CDS.438, g.26459.CDS.457, g.26459.CDS.338, g.26459.CDS.297, g.26459.CDS.295, g.26459.CDS.121, g.26459.CDS.137, g.26459.CDS.236, g.26459.CDS.311, g.26459.CDS.55, g.26459.CDS.361, g.26459.CDS.542, g.26459.CDS.139, g.26459.CDS.492

Subsystem: Exchange/demand reaction